Pathway: Biosynthesis of secondary metabolites - Serratia symbiotica
KEGG pathway ssz01110
Organism: Serratia symbiotica (Prokaryotes > Bacteria > Enterobacteria > Serratia)
The steps and any description are KEGG's general ones. This genome's genes are matched to them by orthology.
Class: Pathway map

Riboflavin biosynthesis, plants and bacteria, GTP => riboflavin/FMN/FAD (module M00125, complete in this genome)
1. GTP <=> 2,5-Diamino-6-(5-phospho-D-ribosylamino)pyrimidin-4(3H)-one. GTP + 4 H2O <=> Formate + 2,5-Diamino-6-(5-phospho-D-ribosylamino)pyrimidin-4(3H)-one + 2 Orthophosphate (R00425, EC 3.5.4.25). Catalysed by GTP cyclohydrolase II: ribA (SCc_372).
2. 2,5-Diamino-6-(5-phospho-D-ribosylamino)pyrimidin-4(3H)-one <=> 5-Amino-6-(5'-phosphoribosylamino)uracil. 2,5-Diamino-6-(5-phospho-D-ribosylamino)pyrimidin-4(3H)-one + H2O <=> 5-Amino-6-(5'-phosphoribosylamino)uracil + Ammonia (R03459, EC 3.5.4.26). Catalysed by diaminohydroxyphosphoribosylaminopyrimidine deaminase / 5-amino-6-(5-phosphoribosylamino)uracil reductase: ribD (SCc_468).
3. 5-Amino-6-(5'-phosphoribosylamino)uracil <=> 5-Amino-6-(5'-phospho-D-ribitylamino)uracil. 5-Amino-6-(5'-phospho-D-ribitylamino)uracil + NADP+ <=> 5-Amino-6-(5'-phosphoribosylamino)uracil + NADPH + H+ (R03458, EC 1.1.1.193). Catalysed by diaminohydroxyphosphoribosylaminopyrimidine deaminase / 5-amino-6-(5-phosphoribosylamino)uracil reductase: ribD.
4. 5-Amino-6-(5'-phospho-D-ribitylamino)uracil <=> 5-Amino-6-(1-D-ribitylamino)uracil. 5-Amino-6-(5'-phospho-D-ribitylamino)uracil + H2O <=> 5-Amino-6-(1-D-ribitylamino)uracil + Orthophosphate (R07280, EC 3.1.3.104). Catalysed by FMN hydrolase / 5-amino-6-(5-phospho-D-ribitylamino)uracil phosphatase: yigB (SCc_685).
5. New starting compound: D-Ribulose 5-phosphate <=> L-3,4-Dihydroxybutan-2-one 4-phosphate. D-Ribulose 5-phosphate <=> L-3,4-Dihydroxybutan-2-one 4-phosphate + Formate (R07281, EC 4.1.99.12). Catalysed by 3,4-dihydroxy 2-butanone 4-phosphate synthase: ribB (SCc_596).
6. 5-Amino-6-(1-D-ribitylamino)uracil + L-3,4-Dihydroxybutan-2-one 4-phosphate <=> 6,7-Dimethyl-8-(D-ribityl)lumazine. 5-Amino-6-(1-D-ribitylamino)uracil + L-3,4-Dihydroxybutan-2-one 4-phosphate <=> 6,7-Dimethyl-8-(D-ribityl)lumazine + 2 H2O + Orthophosphate (R04457, EC 2.5.1.78). Catalysed by 6,7-dimethyl-8-ribityllumazine synthase: ribH (SCc_469).
7. 6,7-Dimethyl-8-(D-ribityl)lumazine <=> Riboflavin. 2 6,7-Dimethyl-8-(D-ribityl)lumazine <=> Riboflavin + 5-Amino-6-(1-D-ribitylamino)uracil (R00066, EC 2.5.1.9). Catalysed by riboflavin synthase: ribE (SCc_385).
8. Riboflavin <=> FMN. ATP + Riboflavin <=> ADP + FMN (R00549, EC 2.7.1.26). Catalysed by riboflavin kinase / FMN adenylyltransferase: ribF (SCc_111).
9. FMN <=> FAD. ATP + FMN <=> Diphosphate + FAD (R00161, EC 2.7.7.2). Catalysed by riboflavin kinase / FMN adenylyltransferase: ribF.

Cysteine biosynthesis, serine => cysteine (module M00021, complete in this genome)
1. L-Serine <=> O-Acetyl-L-serine. L-Serine + Acetyl-CoA <=> O-Acetyl-L-serine + CoA (R00586, EC 2.3.1.30). Catalysed by serine O-acetyltransferase: cysE (SCc_037).
2. O-Acetyl-L-serine + Hydrogen sulfide <=> L-Cysteine. O-Acetyl-L-serine + Hydrogen sulfide <=> L-Cysteine + Acetate (R00897, EC 2.5.1.47). Catalysed by cysteine synthase: cysK (SCc_313).

C5 isoprenoid biosynthesis, non-mevalonate pathway (module M00096, partly present)
1. D-Glyceraldehyde 3-phosphate + Pyruvate <=> 1-Deoxy-D-xylulose 5-phosphate. Pyruvate + D-Glyceraldehyde 3-phosphate <=> 1-Deoxy-D-xylulose 5-phosphate + CO2 (R05636, EC 2.2.1.7). Catalysed by 1-deoxy-D-xylulose-5-phosphate synthase: dxs (SCc_473).
2. 1-Deoxy-D-xylulose 5-phosphate <=> 2-C-Methyl-D-erythritol 4-phosphate. 2-C-Methyl-D-erythritol 4-phosphate + NADP+ <=> 1-Deoxy-D-xylulose 5-phosphate + NADPH + H+ (R05688, EC 1.1.1.267). Catalysed by 1-deoxy-D-xylulose-5-phosphate reductoisomerase: dxr (SCc_209).
3. 2-C-Methyl-D-erythritol 4-phosphate <=> 4-(Cytidine 5'-diphospho)-2-C-methyl-D-erythritol. 2-C-Methyl-D-erythritol 4-phosphate + CTP <=> 4-(Cytidine 5'-diphospho)-2-C-methyl-D-erythritol + Diphosphate (R05633, EC 2.7.7.60). Catalysed by 2-C-methyl-D-erythritol 4-phosphate cytidylyltransferase: ispD (SCc_162).
4. 4-(Cytidine 5'-diphospho)-2-C-methyl-D-erythritol <=> 2-Phospho-4-(cytidine 5'-diphospho)-2-C-methyl-D-erythritol. 4-(Cytidine 5'-diphospho)-2-C-methyl-D-erythritol + ATP <=> 2-Phospho-4-(cytidine 5'-diphospho)-2-C-methyl-D-erythritol + ADP (R05634, EC 2.7.1.148). Catalysed by 4-diphosphocytidyl-2-C-methyl-D-erythritol kinase: ispE (SCc_418).
5. 2-Phospho-4-(cytidine 5'-diphospho)-2-C-methyl-D-erythritol <=> 2-C-Methyl-D-erythritol 2,4-cyclodiphosphate. 2-Phospho-4-(cytidine 5'-diphospho)-2-C-methyl-D-erythritol <=> 2-C-Methyl-D-erythritol 2,4-cyclodiphosphate + CMP (R05637, EC 4.6.1.12). Catalysed by 2-C-methyl-D-erythritol 2,4-cyclodiphosphate synthase: ispF (SCc_163).
6. 2-C-Methyl-D-erythritol 2,4-cyclodiphosphate <=> 1-Hydroxy-2-methyl-2-butenyl 4-diphosphate. 2-C-Methyl-D-erythritol 2,4-cyclodiphosphate + 2 Reduced ferredoxin <=> 1-Hydroxy-2-methyl-2-butenyl 4-diphosphate + H2O + 2 Oxidized ferredoxin (R08689, EC 1.17.7.1). Catalysed by (E)-4-hydroxy-3-methylbut-2-enyl-diphosphate synthase: ispG (SCc_561). Alternatively: 1-Hydroxy-2-methyl-2-butenyl 4-diphosphate + H2O + Oxidized flavodoxin <=> 2-C-Methyl-D-erythritol 2,4-cyclodiphosphate + Reduced flavodoxin (R10859, EC 1.17.7.3). Catalysed by (E)-4-hydroxy-3-methylbut-2-enyl-diphosphate synthase: ispG.
7. 1-Hydroxy-2-methyl-2-butenyl 4-diphosphate <=> Isopentenyl diphosphate. 1-Hydroxy-2-methyl-2-butenyl 4-diphosphate + 2 Reduced ferredoxin + 2 H+ <=> Isopentenyl diphosphate + 2 Oxidized ferredoxin + H2O (R05884, EC 1.17.7.4). Catalysed by 4-hydroxy-3-methylbut-2-en-1-yl diphosphate reductase: ispH (SCc_114).
8. Isopentenyl diphosphate <=> Dimethylallyl diphosphate. Reaction R01123. No gene is listed for this step.

Heme biosynthesis, plants and bacteria, glutamate => heme (module M00121, partly present)
1. L-Glutamate <=> L-Glutamyl-tRNA(Glu). tRNA(Glu) + L-Glutamate + ATP <=> L-Glutamyl-tRNA(Glu) + Diphosphate + AMP (R05578, EC 6.1.1.17). Catalysed by glutamyl-tRNA synthetase: gltX (SCc_317).
2. L-Glutamyl-tRNA(Glu) <=> (S)-4-Amino-5-oxopentanoate. Reaction R04109. No gene is listed for this step.
3. (S)-4-Amino-5-oxopentanoate <=> 5-Aminolevulinate. Reaction R02272. No gene is listed for this step.
4. 5-Aminolevulinate <=> Porphobilinogen. Reaction R00036. No gene is listed for this step.
5. Porphobilinogen <=> Hydroxymethylbilane. 4 Porphobilinogen + H2O <=> Hydroxymethylbilane + 4 Ammonia (R00084, EC 2.5.1.61). Catalysed by hydroxymethylbilane synthase: hemC (SCc_681).
6. Hydroxymethylbilane <=> Uroporphyrinogen III. Hydroxymethylbilane <=> Uroporphyrinogen III + H2O (R03165, EC 4.2.1.75). Catalysed by uroporphyrinogen-III synthase: hemD (SCc_680).
7. Uroporphyrinogen III <=> Coproporphyrinogen III. Uroporphyrinogen III <=> Coproporphyrinogen III + 4 CO2 (R03197, EC 4.1.1.37). Catalysed by uroporphyrinogen decarboxylase: hemE (SCc_719).
8. Coproporphyrinogen III <=> Protoporphyrinogen IX. Coproporphyrinogen III + Oxygen <=> Protoporphyrinogen IX + 2 CO2 + 2 H2O (R03220, EC 1.3.3.3). Catalysed by coproporphyrinogen III oxidase: hemF (SCc_333).
9. Protoporphyrinogen IX <=> Protoporphyrin. Protoporphyrinogen IX + 3 Quinone <=> Protoporphyrin + 3 Hydroquinone (R09489, EC 1.3.5.3). Catalysed by menaquinone-dependent protoporphyrinogen oxidase: hemG (SCc_013).
10. Protoporphyrin <=> Heme. Protoporphyrin + Fe2+ <=> Heme + 2 H+ (R00310, EC 4.98.1.1). Catalysed by protoporphyrin/coproporphyrin ferrochelatase: hemH (SCc_363).

Lysine biosynthesis, DAP aminotransferase pathway, aspartate => lysine (module M00527, partly present)
1. L-Aspartate <=> 4-Phospho-L-aspartate. Reaction R00480. No gene is listed for this step.
2. 4-Phospho-L-aspartate <=> L-Aspartate 4-semialdehyde. L-Aspartate 4-semialdehyde + Orthophosphate + NADP+ <=> 4-Phospho-L-aspartate + NADPH + H+ (R02291, EC 1.2.1.11). Catalysed by aspartate-semialdehyde dehydrogenase: asd (SCc_627).
3. L-Aspartate 4-semialdehyde <=> (2S,4S)-4-Hydroxy-2,3,4,5-tetrahydrodipicolinate. L-Aspartate 4-semialdehyde + Pyruvate <=> (2S,4S)-4-Hydroxy-2,3,4,5-tetrahydrodipicolinate + H2O (R10147, EC 4.3.3.7). Catalysed by 4-hydroxy-tetrahydrodipicolinate synthase: dapA (SCc_305).
4. (2S,4S)-4-Hydroxy-2,3,4,5-tetrahydrodipicolinate <=> 2,3,4,5-Tetrahydrodipicolinate. 2,3,4,5-Tetrahydrodipicolinate + NAD+ + H2O <=> (2S,4S)-4-Hydroxy-2,3,4,5-tetrahydrodipicolinate + NADH + H+ (R04198, EC 1.17.1.8). Catalysed by 4-hydroxy-tetrahydrodipicolinate reductase: dapB (SCc_115). Alternatively: 2,3,4,5-Tetrahydrodipicolinate + NADP+ + H2O <=> (2S,4S)-4-Hydroxy-2,3,4,5-tetrahydrodipicolinate + NADPH + H+ (R04199, EC 1.17.1.8). Catalysed by 4-hydroxy-tetrahydrodipicolinate reductase: dapB.
5. 2,3,4,5-Tetrahydrodipicolinate <=> LL-2,6-Diaminoheptanedioate. Reaction R07613. No gene is listed for this step.
6. LL-2,6-Diaminoheptanedioate <=> meso-2,6-Diaminoheptanedioate (R02735, EC 5.1.1.7). Catalysed by diaminopimelate epimerase: dapF (SCc_682).
7. meso-2,6-Diaminoheptanedioate <=> L-Lysine. Reaction R00451. No gene is listed for this step.

Siroheme biosynthesis, glutamyl-tRNA => siroheme (module M00846, partly present)
1. L-Glutamyl-tRNA(Glu) <=> (S)-4-Amino-5-oxopentanoate. Reaction R04109. No gene is listed for this step.
2. (S)-4-Amino-5-oxopentanoate <=> 5-Aminolevulinate. Reaction R02272. No gene is listed for this step.
3. 5-Aminolevulinate <=> Porphobilinogen. Reaction R00036. No gene is listed for this step.
4. Porphobilinogen <=> Hydroxymethylbilane. Reaction R00084 (hemC), as in step 5 of module M00121.
5. Hydroxymethylbilane <=> Uroporphyrinogen III. Reaction R03165 (hemD), as in step 6 of module M00121.
6. Uroporphyrinogen III <=> Precorrin 2. 2 S-Adenosyl-L-methionine + Uroporphyrinogen III <=> 2 S-Adenosyl-L-homocysteine + Precorrin 2 (R03194, EC 2.1.1.107). Catalysed by uroporphyrin-III C-methyltransferase / precorrin-2 dehydrogenase / sirohydrochlorin ferrochelatase: cysG (SCc_157).
7. Precorrin 2 <=> Sirohydrochlorin. Precorrin 2 + NAD+ <=> Sirohydrochlorin + NADH + H+ (R03947, EC 1.3.1.76). Catalysed by uroporphyrin-III C-methyltransferase / precorrin-2 dehydrogenase / sirohydrochlorin ferrochelatase: cysG.
8. Sirohydrochlorin <=> Siroheme. Siroheme + 2 H+ <=> Fe2+ + Sirohydrochlorin (R02864, EC 4.99.1.4). Catalysed by uroporphyrin-III C-methyltransferase / precorrin-2 dehydrogenase / sirohydrochlorin ferrochelatase: cysG.

Tryptophan biosynthesis, chorismate => tryptophan (module M00023, partly present)
1. Chorismate <=> Anthranilate. Reaction R00985 or R00986. No gene is listed for this step.
2. Anthranilate <=> N-(5-Phospho-D-ribosyl)anthranilate. N-(5-Phospho-D-ribosyl)anthranilate + Diphosphate <=> Anthranilate + 5-Phospho-alpha-D-ribose 1-diphosphate (R01073, EC 2.4.2.18). Catalysed by anthranilate phosphoribosyltransferase: trpD (SCc_377).
3. N-(5-Phospho-D-ribosyl)anthranilate <=> 1-(2-Carboxyphenylamino)-1-deoxy-D-ribulose 5-phosphate (R03509, EC 5.3.1.24). Catalysed by indole-3-glycerol phosphate synthase / phosphoribosylanthranilate isomerase: trpC (SCc_378).
4. 1-(2-Carboxyphenylamino)-1-deoxy-D-ribulose 5-phosphate <=> Indoleglycerol phosphate. 1-(2-Carboxyphenylamino)-1-deoxy-D-ribulose 5-phosphate <=> Indoleglycerol phosphate + CO2 + H2O (R03508, EC 4.1.1.48). Catalysed by indole-3-glycerol phosphate synthase / phosphoribosylanthranilate isomerase: trpC.
5. Indoleglycerol phosphate <=> L-Tryptophan. L-Serine + Indoleglycerol phosphate <=> L-Tryptophan + D-Glyceraldehyde 3-phosphate + H2O (R02722, EC 4.2.1.20). Catalysed by tryptophan synthase alpha chain: trpA (SCc_380); tryptophan synthase beta chain: trpB (SCc_379).

C10-C20 isoprenoid biosynthesis, bacteria (module M00364, partly present)
1. Dimethylallyl diphosphate + Isopentenyl diphosphate <=> Geranyl diphosphate. Dimethylallyl diphosphate + Isopentenyl diphosphate <=> Diphosphate + Geranyl diphosphate (R01658, EC 2.5.1.1). Catalysed by farnesyl diphosphate synthase: ispA (SCc_474).
2. Geranyl diphosphate + Isopentenyl diphosphate <=> trans,trans-Farnesyl diphosphate. Geranyl diphosphate + Isopentenyl diphosphate <=> Diphosphate + trans,trans-Farnesyl diphosphate (R02003, EC 2.5.1.10). Catalysed by farnesyl diphosphate synthase: ispA.
3. trans,trans-Farnesyl diphosphate + Isopentenyl diphosphate <=> Geranylgeranyl diphosphate. Reaction R02061. No gene is listed for this step.

Further reactions
  Glycine <=> L-Serine. 5,10-Methylenetetrahydrofolate + Glycine + H2O <=> Tetrahydrofolate + L-Serine (R00945, EC 2.1.2.1). Catalysed by glycine hydroxymethyltransferase: glyA (SCc_568).
  Glycine <=> Ammonia. Glycine + Tetrahydrofolate + NAD+ <=> 5,10-Methylenetetrahydrofolate + Ammonia + CO2 + NADH + H+ (R01221, EC 1.4.1.27). Catalysed by dihydrolipoyl dehydrogenase: lpdA (SCc_572).
  Anthraniloyl-CoA <=> 2-Methylquinolin-4-ol. Anthraniloyl-CoA + 2 Malonyl-CoA <=> 2-Methylquinolin-4-ol + 3 CO2 + 3 CoA (R12049, EC 2.3.1.-). Catalysed by acyl carrier protein: acpP (SCc_436).
  Indoleglycerol phosphate <=> Indole. Indoleglycerol phosphate <=> Indole + D-Glyceraldehyde 3-phosphate (R02340, EC 4.2.1.20). Catalysed by tryptophan synthase alpha chain: trpA; tryptophan synthase beta chain: trpB.
  L-Methionine <=> S-Adenosyl-L-methionine. Orthophosphate + Diphosphate + S-Adenosyl-L-methionine <=> ATP + L-Methionine + H2O (R00177, EC 2.5.1.6). Catalysed by S-adenosylmethionine synthetase: metK (SCc_278).
  Shikimate <=> Shikimate 3-phosphate. ATP + Shikimate <=> ADP + Shikimate 3-phosphate (R02412, EC 2.7.1.71). Catalysed by shikimate kinase: aroK (SCc_638).
  Shikimate 3-phosphate <=> 5-O-(1-Carboxyvinyl)-3-phosphoshikimate. Phosphoenolpyruvate + Shikimate 3-phosphate <=> Orthophosphate + 5-O-(1-Carboxyvinyl)-3-phosphoshikimate (R03460, EC 2.5.1.19). Catalysed by 3-phosphoshikimate 1-carboxyvinyltransferase: aroA (SCc_515).
  5-O-(1-Carboxyvinyl)-3-phosphoshikimate <=> Chorismate. 5-O-(1-Carboxyvinyl)-3-phosphoshikimate <=> Chorismate + Orthophosphate (R01714, EC 4.2.3.5). Catalysed by chorismate synthase: aroC (SCc_617).
  L-Glutamine <=> Carbamoyl phosphate. 2 ATP + L-Glutamine + HCO3- + H2O <=> 2 ADP + Orthophosphate + L-Glutamate + Carbamoyl phosphate (R00575, EC 6.3.5.5). Catalysed by carbamoyl-phosphate synthase large subunit: carB (SCc_117); carbamoyl-phosphate synthase small subunit: carA (SCc_116).
  L-Glutamate + L-Cysteine => gamma-L-Glutamyl-L-cysteine. ATP + L-Glutamate + L-Cysteine <=> ADP + Orthophosphate + gamma-L-Glutamyl-L-cysteine (R00894, EC 6.3.2.2). Catalysed by glutamate---cysteine ligase: gshA (SCc_171).
  trans,trans-Farnesyl diphosphate <=> di-trans,poly-cis-Undecaprenyl diphosphate. trans,trans-Farnesyl diphosphate + 8 Isopentenyl diphosphate <=> di-trans,poly-cis-Undecaprenyl diphosphate + 8 Diphosphate (R06447, EC 2.5.1.31). Catalysed by undecaprenyl diphosphate synthase: uppS (SCc_210).
  Acyl-carrier protein + Malonyl-CoA <=> Malonyl-[acyl-carrier protein]. Malonyl-CoA + Acyl-carrier protein <=> CoA + Malonyl-[acyl-carrier protein] (R01626, EC 2.3.1.39). Catalysed by [acyl-carrier-protein] S-malonyltransferase: fabD (SCc_434).
  Acetyl-CoA <=> Malonyl-CoA. ATP + Acetyl-CoA + HCO3- <=> ADP + Orthophosphate + Malonyl-CoA (R00742, EC 6.4.1.2). Catalysed by acetyl-CoA carboxylase, biotin carboxylase subunit: accC (SCc_737); acetyl-CoA carboxylase carboxyl transferase subunit alpha: accA (SCc_220); acetyl-CoA carboxylase carboxyl transferase subunit beta: accD (SCc_493); acetyl-CoA carboxylase biotin carboxyl carrier protein: accB (SCc_738).
  Malonyl-CoA <=> Dodecanoyl-[acyl-carrier protein]. Malonyl-CoA + Acetyl-CoA <=> Dodecanoyl-[acyl-carrier protein] (R11671). Catalysed by 3-oxoacyl-[acyl-carrier protein] reductase: fabG (SCc_435); [acyl-carrier-protein] S-malonyltransferase: fabD.
  Pyruvate <=> Phosphoenolpyruvate. ATP + Pyruvate <=> ADP + Phosphoenolpyruvate (R00200, EC 2.7.1.40). Catalysed by pyruvate kinase: pykA (SCc_388).
  Pyruvate <=> Acetyl-CoA. Pyruvate + CoA + NAD+ <=> Acetyl-CoA + CO2 + NADH + H+ (R00209, EC 1.2.1.104). Catalysed by pyruvate dehydrogenase E1 component: aceE (SCc_574); dihydrolipoyl dehydrogenase: lpdA; pyruvate dehydrogenase E2 component (dihydrolipoyllysine-residue acetyltransferase): aceF (SCc_573).
  Dimethylallyl diphosphate <=> tRNA containing 6-isopentenyladenosine. Dimethylallyl diphosphate + tRNA adenine <=> Diphosphate + tRNA containing 6-isopentenyladenosine (R01122, EC 2.5.1.75). Catalysed by tRNA dimethylallyltransferase: miaA (SCc_083).
  Dimethylallyl diphosphate <=> 1-Hydroxy-2-methyl-2-butenyl 4-diphosphate. Dimethylallyl diphosphate + 2 Oxidized ferredoxin + H2O <=> 1-Hydroxy-2-methyl-2-butenyl 4-diphosphate + 2 Reduced ferredoxin + 2 H+ (R08210, EC 1.17.7.4). Catalysed by 4-hydroxy-3-methylbut-2-en-1-yl diphosphate reductase: ispH.
  2-Oxoglutarate <=> Succinyl-CoA. 2-Oxoglutarate + CoA + NAD+ <=> Succinyl-CoA + CO2 + NADH + H+ (R08549, EC 1.2.1.105). Catalysed by dihydrolipoyl dehydrogenase: lpdA.
  Uroporphyrinogen I <=> Coproporphyrinogen I. Uroporphyrinogen I <=> Coproporphyrinogen I + 4 CO2 (R04972, EC 4.1.1.37). Catalysed by uroporphyrinogen decarboxylase: hemE.
  Heme <=> Heme O. Heme + H2O + trans,trans-Farnesyl diphosphate <=> Heme O + Diphosphate (R07411, EC 2.5.1.141). Catalysed by heme o synthase: cyoE (SCc_475).
  3-Phospho-D-glycerate <=> 3-Phospho-D-glyceroyl phosphate. ATP + 3-Phospho-D-glycerate <=> ADP + 3-Phospho-D-glyceroyl phosphate (R01512, EC 2.7.2.3). Catalysed by phosphoglycerate kinase: pgk (SCc_185).
  O-Phospho-L-serine <=> 3-Phosphonooxypyruvate. O-Phospho-L-serine + 2-Oxoglutarate <=> 3-Phosphonooxypyruvate + L-Glutamate (R04173, EC 2.6.1.52). Catalysed by phosphoserine aminotransferase: serC (SCc_516).
  2-Phospho-D-glycerate <=> Phosphoenolpyruvate. 2-Phospho-D-glycerate <=> Phosphoenolpyruvate + H2O (R00658, EC 4.2.1.11). Catalysed by enolase 1/2/3: eno (SCc_150).
  2-Phospho-D-glycerate <=> 3-Phospho-D-glycerate (R01518, EC 5.4.2.11). Catalysed by 2,3-bisphosphoglycerate-dependent phosphoglycerate mutase: gpmA (SCc_296).
  Ammonia <=> L-Glutamine. L-Glutamine + H2O <=> L-Glutamate + Ammonia (R00256, EC 6.3.5.5). Catalysed by carbamoyl-phosphate synthase large subunit: carB; carbamoyl-phosphate synthase small subunit: carA.
  CDP-diacylglycerol <=> Phosphatidylserine. CDP-diacylglycerol + L-Serine <=> CMP + Phosphatidylserine (R01800, EC 2.7.8.8). Catalysed by CDP-diacylglycerol---serine O-phosphatidyltransferase: pssA (SCc_225).
  Phosphatidylserine <=> Phosphatidylethanolamine. Phosphatidylserine <=> Phosphatidylethanolamine + CO2 (R02055, EC 4.1.1.65). Catalysed by phosphatidylserine decarboxylase: psd (SCc_078).
  Phosphatidate <=> CDP-diacylglycerol. CTP + Phosphatidate <=> Diphosphate + CDP-diacylglycerol (R01799, EC 2.7.7.41). Catalysed by phosphatidate cytidylyltransferase: cdsA (SCc_211).
  Phosphatidate <=> 1-Acyl-sn-glycerol 3-phosphate. Phosphatidate + CoA <=> 1-Acyl-sn-glycerol 3-phosphate + Acyl-CoA (R02241, EC 2.3.1.51). Catalysed by 1-acyl-sn-glycerol-3-phosphate acyltransferase: plsC (SCc_587).
  ADP <=> ATP. ATP + NDP <=> ADP + Nucleoside triphosphate (R00331, EC 2.7.4.6). Catalysed by nucleoside-diphosphate kinase: ndk (SCc_564).
  sn-Glycerol 3-phosphate <=> Glycerone phosphate. sn-Glycerol 3-phosphate + NAD+ <=> Glycerone phosphate + NADH + H+ (R00842, EC 1.1.1.94). Catalysed by glycerol-3-phosphate dehydrogenase (NAD(P)+): gpsA (SCc_038).
  sn-Glycerol 3-phosphate <=> Glycerone phosphate. sn-Glycerol 3-phosphate + NADP+ <=> Glycerone phosphate + NADPH + H+ (R00844, EC 1.1.1.94). Catalysed by glycerol-3-phosphate dehydrogenase (NAD(P)+): gpsA.
  sn-Glycerol 3-phosphate <=> 1-Acyl-sn-glycerol 3-phosphate. sn-Glycerol 3-phosphate + Acyl-CoA <=> 1-Acyl-sn-glycerol 3-phosphate + CoA (R00851, EC 2.3.1.15). Catalysed by glycerol-3-phosphate O-acyltransferase: plsB (SCc_015).
  D-Ribulose 5-phosphate <=> D-Xylulose 5-phosphate (R01529, EC 5.1.3.1). Catalysed by ribulose-phosphate 3-epimerase: rpe (SCc_636).
  D-Fructose 6-phosphate <=> D-Fructose 1,6-bisphosphate. ATP + D-Fructose 6-phosphate <=> ADP + D-Fructose 1,6-bisphosphate (R00756, EC 2.7.1.11). Catalysed by 6-phosphofructokinase 1: pfkA (SCc_678).
  D-Fructose 1,6-bisphosphate <=> Glycerone phosphate + D-Glyceraldehyde 3-phosphate (R01068, EC 4.1.2.13). Catalysed by fructose-bisphosphate aldolase, class II: fba (SCc_186).
  D-Glyceraldehyde 3-phosphate <=> Glycerone phosphate (R01015, EC 5.3.1.1). Catalysed by triosephosphate isomerase (TIM): tpiA (SCc_676).
  D-Glyceraldehyde 3-phosphate <=> 3-Phospho-D-glyceroyl phosphate. D-Glyceraldehyde 3-phosphate + Orthophosphate + NAD+ <=> 3-Phospho-D-glyceroyl phosphate + NADH + H+ (R01061, EC 1.2.1.12). Catalysed by glyceraldehyde 3-phosphate dehydrogenase (phosphorylating): gapA (SCc_448).
  D-Glyceraldehyde 3-phosphate + D-Fructose 6-phosphate <=> D-Erythrose 4-phosphate + D-Xylulose 5-phosphate. D-Fructose 6-phosphate + D-Glyceraldehyde 3-phosphate <=> D-Erythrose 4-phosphate + D-Xylulose 5-phosphate (R01067, EC 2.2.1.1). Catalysed by transketolase: tktB (SCc_184).
  D-Glyceraldehyde 3-phosphate + Sedoheptulose 7-phosphate <=> D-Xylulose 5-phosphate + D-Ribose 5-phosphate. Sedoheptulose 7-phosphate + D-Glyceraldehyde 3-phosphate <=> D-Ribose 5-phosphate + D-Xylulose 5-phosphate (R01641, EC 2.2.1.1). Catalysed by transketolase: tktB.
  D-Ribose 5-phosphate <=> 5-Phospho-alpha-D-ribose 1-diphosphate. ATP + D-Ribose 5-phosphate <=> AMP + 5-Phospho-alpha-D-ribose 1-diphosphate (R01049, EC 2.7.6.1). Catalysed by ribose-phosphate pyrophosphokinase: prsA (SCc_419).
  D-Ribose 5-phosphate <=> D-Ribulose 5-phosphate (R01056, EC 5.3.1.6). Catalysed by ribose 5-phosphate isomerase A: rpiA (SCc_187).
  D-Glyceraldehyde 3-phosphate + Sedoheptulose 7-phosphate <=> D-Erythrose 4-phosphate + D-Fructose 6-phosphate. Sedoheptulose 7-phosphate + D-Glyceraldehyde 3-phosphate <=> D-Erythrose 4-phosphate + D-Fructose 6-phosphate (R08575, EC 2.2.1.2). Catalysed by transaldolase: talA (SCc_108).
  2-Oxoadipate <=> Glutaryl-CoA. 2-Oxoadipate + CoA + NAD+ <=> Glutaryl-CoA + CO2 + NADH + H+ (R01933, EC 1.2.1.-). Catalysed by dihydrolipoyl dehydrogenase: lpdA.
  Indole <=> L-Tryptophan. L-Serine + Indole <=> L-Tryptophan + H2O (R00674, EC 4.2.1.20). Catalysed by tryptophan synthase alpha chain: trpA; tryptophan synthase beta chain: trpB.
  D-Glucose 1-phosphate <=> alpha-D-Glucose 6-phosphate (R00959, EC 5.4.2.2). Catalysed by phosphoglucomutase: pgm (SCc_253).
  alpha-D-Glucose 6-phosphate <=> beta-D-Glucose 6-phosphate (R02739, EC 5.3.1.9). Catalysed by glucose-6-phosphate isomerase: pgi (SCc_014).
  beta-D-Glucose 6-phosphate <=> D-Glucono-1,5-lactone 6-phosphate. beta-D-Glucose 6-phosphate + NADP+ <=> D-Glucono-1,5-lactone 6-phosphate + NADPH + H+ (R02736, EC 1.1.1.363, 1.1.1.49). Catalysed by glucose-6-phosphate 1-dehydrogenase: zwf (SCc_354).
  D-Glucono-1,5-lactone 6-phosphate <=> 6-Phospho-D-gluconate. D-Glucono-1,5-lactone 6-phosphate + H2O <=> 6-Phospho-D-gluconate (R02035, EC 3.1.1.31). Catalysed by 6-phosphogluconolactonase: pgl (SCc_297).
  6-Phospho-D-gluconate <=> D-Ribulose 5-phosphate. 6-Phospho-D-gluconate + NADP+ <=> D-Ribulose 5-phosphate + CO2 + NADPH + H+ (R01528, EC 1.1.1.44). Catalysed by 6-phosphogluconate dehydrogenase: gnd (SCc_529).
  6-Phospho-D-gluconate <=> D-Ribulose 5-phosphate. 6-Phospho-D-gluconate + NAD+ <=> D-Ribulose 5-phosphate + CO2 + NADH + H+ (R10221, EC 1.1.1.343). Catalysed by 6-phosphogluconate dehydrogenase: gnd.
  beta-D-Glucose 6-phosphate <=> D-Glucono-1,5-lactone 6-phosphate. beta-D-Glucose 6-phosphate + NAD+ <=> D-Glucono-1,5-lactone 6-phosphate + NADH + H+ (R10907, EC 1.1.1.363). Catalysed by glucose-6-phosphate 1-dehydrogenase: zwf.
  alpha-D-Glucose 6-phosphate <=> beta-D-Fructose 6-phosphate (R02740, EC 5.3.1.9). Catalysed by glucose-6-phosphate isomerase: pgi.
  alpha-D-Glucose 6-phosphate <=> D-Fructose 6-phosphate (R13199, EC 5.3.1.9). Catalysed by glucose-6-phosphate isomerase: pgi.
  D-Glucose 1-phosphate <=> D-Glucose 6-phosphate (R08639, EC 5.4.2.2). Catalysed by phosphoglucomutase: pgm.
  D-Glucose 6-phosphate <=> D-Fructose 6-phosphate (R00771, EC 5.3.1.9). Catalysed by glucose-6-phosphate isomerase: pgi.
  1D-myo-Inositol 3-phosphate <=> myo-Inositol. 1D-myo-Inositol 3-phosphate + H2O <=> myo-Inositol + Orthophosphate (R01187, EC 3.1.3.25). Catalysed by myo-inositol-1(or 4)-monophosphatase: suhB (SCc_567).
  Succinate <=> Succinyl-CoA. ATP + Succinate + CoA <=> ADP + Orthophosphate + Succinyl-CoA (R00405, EC 6.2.1.5). Catalysed by succinyl-CoA synthetase alpha subunit: sucD (SCc_251); succinyl-CoA synthetase beta subunit: sucC (SCc_252).
  Fe-coproporphyrin III <=> Coproporphyrin III. Fe-coproporphyrin III + 2 H+ <=> Coproporphyrin III + Fe2+ (R11329, EC 4.99.1.9). Catalysed by protoporphyrin/coproporphyrin ferrochelatase: hemH.
  Aminofructose 6-phosphate <=> Iminoerythrose 4-phosphate. Aminofructose 6-phosphate + D-Ribose 5-phosphate <=> Iminoerythrose 4-phosphate + Sedoheptulose 7-phosphate (R06590, EC 2.2.1.1). Catalysed by transketolase: tktB.
  AMP <=> ADP. ATP + AMP <=> 2 ADP (R00127, EC 2.7.4.3). Catalysed by adenylate kinase: adk (SCc_364).
  IMP <=> Xanthosine 5'-phosphate. IMP + NAD+ + H2O <=> Xanthosine 5'-phosphate + NADH + H+ (R01130, EC 1.1.1.205). Catalysed by IMP dehydrogenase: guaB (SCc_556).
  Xanthosine 5'-phosphate <=> Xanthine. Xanthosine 5'-phosphate + Diphosphate <=> Xanthine + 5-Phospho-alpha-D-ribose 1-diphosphate (R02142, EC 2.4.2.8). Catalysed by hypoxanthine phosphoribosyltransferase: hpt (SCc_272).
  Xanthosine <=> Xanthine. Xanthosine + Orthophosphate <=> Xanthine + alpha-D-Ribose 1-phosphate (R02297, EC 2.4.2.1). Catalysed by purine-nucleoside phosphorylase: deoD (SCc_284).
  L-Asparagine <=> L-Aspartate. L-Asparagine + H2O <=> L-Aspartate + Ammonia (R00485, EC 3.5.1.1). Catalysed by L-asparaginase: ansA (SCc_449).
  Sulfate <=> Adenylyl sulfate. ATP + Sulfate <=> Diphosphate + Adenylyl sulfate (R00529, EC 2.7.7.4). Catalysed by sulfate adenylyltransferase subunit 1: cysN (SCc_159); sulfate adenylyltransferase subunit 2: cysD (SCc_158).
  5-Phosphoribosylamine <=> 5-Phospho-alpha-D-ribose 1-diphosphate. 5-Phosphoribosylamine + Diphosphate + L-Glutamate <=> L-Glutamine + 5-Phospho-alpha-D-ribose 1-diphosphate + H2O (R01072, EC 2.4.2.14). Catalysed by amidophosphoribosyltransferase: purF (SCc_497).
  Butanoyl-CoA <=> Crotonoyl-CoA. Butanoyl-CoA + NAD+ <=> Crotonoyl-CoA + NADH + H+ (R01171, EC 1.3.1.44). Catalysed by enoyl-[acyl-carrier protein] reductase / trans-2-enoyl-CoA reductase (NAD+): fadH (SCc_447).
  Apo-[acyl-carrier protein] <=> Acyl-carrier protein. CoA + Apo-[acyl-carrier protein] <=> Adenosine 3',5'-bisphosphate + Acyl-carrier protein (R01625, EC 2.7.8.7). Catalysed by holo-[acyl-carrier protein] synthase: acpS (SCc_250).
  5-Phosphoribosylamine <=> 5'-Phosphoribosylglycinamide. ATP + 5-Phosphoribosylamine + Glycine <=> ADP + Orthophosphate + 5'-Phosphoribosylglycinamide (R04144, EC 6.3.4.13). Catalysed by phosphoribosylamine---glycine ligase: purD (SCc_718).
  5'-Phosphoribosylglycinamide <=> 5'-Phosphoribosyl-N-formylglycinamide. 10-Formyltetrahydrofolate + 5'-Phosphoribosylglycinamide <=> Tetrahydrofolate + 5'-Phosphoribosyl-N-formylglycinamide (R04325, EC 2.1.2.2). Catalysed by phosphoribosylglycinamide formyltransferase 1: purN (SCc_302).
  5'-Phosphoribosyl-N-formylglycinamide <=> 2-(Formamido)-N1-(5'-phosphoribosyl)acetamidine. ATP + 5'-Phosphoribosyl-N-formylglycinamide + L-Glutamine + H2O <=> ADP + Orthophosphate + 2-(Formamido)-N1-(5'-phosphoribosyl)acetamidine + L-Glutamate (R04463, EC 6.3.5.3). Catalysed by phosphoribosylformylglycinamidine synthase: purL (SCc_570).
  2-(Formamido)-N1-(5'-phosphoribosyl)acetamidine <=> Aminoimidazole ribotide. ATP + 2-(Formamido)-N1-(5'-phosphoribosyl)acetamidine <=> ADP + Orthophosphate + Aminoimidazole ribotide (R04208, EC 6.3.3.1). Catalysed by phosphoribosylformylglycinamidine cyclo-ligase: purM (SCc_303).
  1-(5'-Phosphoribosyl)-5-amino-4-(N-succinocarboxamide)-imidazole <=> 1-(5'-Phosphoribosyl)-5-amino-4-imidazolecarboxamide. 1-(5'-Phosphoribosyl)-5-amino-4-(N-succinocarboxamide)-imidazole <=> Fumarate + 1-(5'-Phosphoribosyl)-5-amino-4-imidazolecarboxamide (R04559, EC 4.3.2.2). Catalysed by adenylosuccinate lyase: purB (SCc_406).
  UDP-glucose <=> D-Glucose 1-phosphate. UTP + D-Glucose 1-phosphate <=> Diphosphate + UDP-glucose (R00289, EC 2.7.7.9). Catalysed by UTP--glucose-1-phosphate uridylyltransferase: galU (SCc_334).
  Enzyme N6-(dihydrolipoyl)lysine + NAD+ <=> Enzyme N6-(lipoyl)lysine + NADH + H+ (R07618, EC 1.8.1.4). Catalysed by dihydrolipoyl dehydrogenase: lpdA.

Other genes on the map
  plsX (SCc_432): putative fatty acid/phospholipid synthesis protein PlsX [K03621; EC 2.3.1.274]

Modules complete in this genome
  Cysteine biosynthesis, serine => cysteine (M00021)
  Riboflavin biosynthesis, plants and bacteria, GTP => riboflavin/FMN/FAD (M00125)
